A KEGG organism pathway
Organism: Agrobacterium tumefaciens S33 (Prokaryotes > Bacteria > Alphaproteobacteria > Agrobacterium)
Derived from the reference map by orthology, which does not show that the pathway is active here.

[Reactions]
  L-Methionine => S-Adenosyl-L-methionine. Orthophosphate + Diphosphate + S-Adenosyl-L-methionine <=> ATP + L-Methionine + H2O (R00177, EC 2.5.1.6). Catalysed by S-adenosylmethionine synthetase: AWN88_21355.
  cis-beta-D-Glucosyl-2-hydroxycinnamate => cis-2-Hydroxycinnamate. cis-beta-D-Glucosyl-2-hydroxycinnamate + H2O <=> cis-2-Hydroxycinnamate + D-Glucose (R04998, EC 3.2.1.21). Catalysed by beta-glucosidase: AWN88_10085.
  3-Dehydroshikimate => 3,5-Dehydroshikimate. 3-Dehydroshikimate + NADP+ <=> 3,5-Dehydroshikimate + NADPH + H+ (R12885, EC 1.1.1.25). Catalysed by shikimate dehydrogenase: AWN88_19045.

Name of this pathway: Biosynthesis of various plant secondary metabolites - Agrobacterium tumefaciens S33
KEGG pathway ata00999
Class: Metabolism > Biosynthesis of other secondary metabolites
